Nitrogen cycle - Primulina eburnea
KEGG pathway pebu01310
Organism: Primulina eburnea (Eukaryotes > Plants > Eudicots > African violet family)
The steps and any description are KEGG's general ones. This genome's genes are matched to them by orthology.
Class: Pathway map

This map is essentially the same as map00910 Nitrogen metabolism, but an emphasis here is how chemical compounds are transformed as a biogeochemical cycle and how different microorganisms are involved in specific transformation processes represented by KEGG module M numbers. They include: nitrogen fixation of converting atmospheric nitrogen to ammonia by diazotrophs, such as Rhizobium and Klebsiella, nitrification or oxidation of ammonia to nitrite and nitrate by denitrifying bacteria, such as Nitrosospira, denitrification or reduction of nitrate ultimately to molecular nitrogen by denitrifying bacteria, such as Pseudomonas, dissimilatory nitrate reduction from nitrate to ammonia by many bacteria including Enterobacteria, and annamox or anaerobic ammonium oxidation for conversion of nitrite and ammonium ion directly to molecular nitrogen by certain Planctomycetota. In the nitrogen cycle, eukaryotes are involved only in the energy-consuming assimilatory nitrate reduction. More details of organism groups responsible for each transformation step can be viewed from Taxonomy mapping.

Assimilatory nitrate reduction, nitrate => ammonia (module M00531, complete in this genome)
Step 1: Nitrate => Nitrite. Nitrite + NAD+ + H2O <=> Nitrate + NADH + H+ (R00794, EC 1.7.1.1, 1.7.1.2). Catalysed by nitrate reductase (NAD(P)H): 140808033, 140813180, 140813225. Alternatively: Nitrite + NADP+ + H2O <=> Nitrate + NADPH + H+ (R00796, EC 1.7.1.2, 1.7.1.3). Catalysed by nitrate reductase (NAD(P)H): 140808033, 140813180, 140813225.
Step 2: Nitrite => Ammonia. Ammonia + 2 H2O + 6 Oxidized ferredoxin <=> Nitrite + 6 Reduced ferredoxin + 6 H+ (R00790, EC 1.7.7.1). Catalysed by ferredoxin-nitrite reductase: 140811910, 140813890.

Modules complete in this genome
Assimilatory nitrate reduction, nitrate => ammonia (M00531)
